Xenobiotics metabolism in Lactobacillus rhamnosus R0011
Subsystem of AGORA2 Lactobacillus rhamnosus R0011, a genome-scale metabolic model of Lactobacillus rhamnosus R0011, version 2.01. It holds 31 reactions and 26 genes.
Reactions are grouped by the subsystem they have in other AGORA2 strains.

1. alcophosphamide:NAD+ oxidoreductase
   Aldophosphamide + H+ + NADH <=> Alcophosphamide + NAD+  (cytoplasm)
   Genes: WP_044433992.1 or WP_005714272.1 or R0011_RS08160 or R0011_RS03865

2. N(alpha)-Benzyloxycarbonyl-L-leucine urethanehydrolase
   N(alpha)-Benzyloxycarbonyl-L-leucine + H2O + H+ <=> Hydroxymethylbenzene|Phenylcarbinol|Phenylmethanol|Benzenemethanol|alpha-Hydroxytoluene|Benzyl alcohol + CO2 + L-leucine  (cytoplasm)
   Genes: R0011_RS10300

3. 2-carboxybenzaldehyde dehydrogenase
   H2O + NAD+ + o-Formylbenzoic acid <=> 2 H+ + NADH + Phthalate  (cytoplasm)
   Genes: R0011_RS06610 or WP_005710900.1

4. cyclohexanol:NAD+ oxidoreductase
   Cyclohexanone + H+ + NADH <=> Cyclohexanol + NAD+  (cytoplasm)
   Genes: WP_005714165.1

5. cis-3-Chloro-2-propene-1-ol:NAD+ oxidoreductase
   cis-3-Chloro-2-propene-1-ol + NAD+ <=> cis-3-Chloroallyl aldehyde + H+ + NADH  (cytoplasm)
   Genes: R0011_RS03865 or R0011_RS08160 or WP_005714272.1 or WP_044433992.1

6. Cyromazine hydrolase
   Cyclopropylmelamine + H2O + H+ <=> N-Cyclopropylammeline + Ammonium  (cytoplasm)
   Genes: R0011_RS10655

7. N-Cyclopropylammeline Hydrolase
   N-Cyclopropylammeline + H2O + H+ <=> N-Cyclopropylammelide + Ammonium  (cytoplasm)
   Genes: R0011_RS10655

8. N-Cyclopropylammelide Hydrolase
   N-Cyclopropylammelide + H2O + H+ <=> Cyanuric acid + Cyclopropylamine  (cytoplasm)
   Genes: R0011_RS10655

9. Dichloromethane chloride-lyase (chloride-hydrolysing)
   Dichloromethane + H2O <=> 2 Hydrochloric Acid + formaldehyde  (cytoplasm)
   Genes: R0011_RS13255 or WP_005713275.1

10. formaldehyde:NAD+ oxidoreductase (mycothiol-formylating)
   formaldehyde + Mycothiol + NAD+ <=> H+ + NADH + S-Formylmycothiol  (cytoplasm)
   Genes: R0011_RS06610 or WP_005710900.1

11. 5-deoxy-5-fluorocytidine aminohydrolase
   5-Deoxy-5-fluorocytidine + H2O + H+ <=> 5-Deoxy-5-fluorouridine + Ammonium  (cytoplasm)
   Genes: R0011_RS09885

12. N-Formimino-L-aspartate hydroxylase
   N-Formimino-L-aspartate <=> H2O + Imidazolone acetate  (cytoplasm)
   Genes: R0011_RS03560

13. 5-fluorouridine monophosphate:diphosphate phospho-alpha-D-ribosyl-transferase
   5-Fluorouracil + H+ + 5-Phospho-alpha-D-ribose 1-diphosphate <=> 5-Fluorouridine monophosphate + Diphosphate  (cytoplasm)
   Genes: R0011_RS09300 or WP_005714029.1

14. ATP:guanidinoethyyl-methyl-phosphate phosphotransferase
   ATP + Guanidinoethyl methyl phosphate <=> ADP + H+ + N-Phosphoguanidinoethyl methyl phosphate  (cytoplasm)
   Genes: R0011_RS08515

15. 2-hydroxybiphenyl-2-sulfinate sulfohydrolase
   H2O + 2-(2-Hydroxyphenyl)benzenesulfinate <=> 2-Hydroxybiphenyl + H+ + Sulfite  (cytoplasm)
   Genes: R0011_RS08145 or R0011_RS05210

16. 2-Hydroxy-cyclohexan-1-one amidohydrolase
   epsilon-Caprolactam + H2O <=> 6-Aminohexanoate  (cytoplasm)
   Genes: R0011_RS03560

17. Trichloroethanol:NAD+ Oxidoreductase, EC 1.1.1.1
   Chloral Hydrate + H+ + NADH => Trichloroethanol + H2O + NAD+  (cytoplasm)
   Genes: R0011_RS03865 or WP_044433992.1 or WP_005714272.1 or R0011_RS08160

18. 4-Hydroxymethylsalicylaldehyde: NAD+ Oxidoreductase
   2-Hydroxy-4-hydroxymethyl-benzaldehyde + H2O + NAD+ <=> 4-Hydroxymethylsalicylate + 2 H+ + NADH  (cytoplasm)
   Genes: R0011_RS06610 or WP_005710900.1

19. 1-Hydroxy-2-naphthaldehyde: NAD+ Oxidoreductase
   1-Hydroxy-2-naphthaldehyde + H2O + NAD+ <=> 1-Hydroxy-2-naphthoate + 2 H+ + NADH  (cytoplasm)
   Genes: WP_005710900.1 or R0011_RS06610

20. 4-hydroxy-5-phenyltetrahydro-1,3-oxazin-2-one:NAD+ oxidoreductase
   4-Hydroxy-5-phenyltetrahydro-1,3-oxazin-2-one + NAD+ <=> 5-Phenyl-1,3-oxazinane-2,4-dione + H+ + NADH  (cytoplasm)
   Genes: WP_005714272.1 or WP_044433992.1 or R0011_RS08160 or R0011_RS03865

21. 4-Methylbenzyl alcohol:NAD+ oxidoreductase
   4-Methylbenzyl alcohol + NAD+ <=> H+ + NADH + p-Formyltoluene  (cytoplasm)
   Genes: WP_005714165.1

22. ATP:5-methyldeoxycytidine-5-phosphate phosphotransferase
   ATP + Deoxy-5-methylcytidylate <=> 5-Methyldeoxycytidine diphosphate + ADP  (cytoplasm)
   Genes: WP_005684324.1

23. 3-Methylsalicylaldehyde: NAD+ Oxidoreductase
   H2O + 2-Hydroxy-3-methylbenzaldehyde + NAD+ <=> 3-Methylsalicylate + 2 H+ + NADH  (cytoplasm)
   Genes: R0011_RS06610 or WP_005710900.1

24. 1-Naphthaldehyde: NAD+ Oxidoreductase
   1-Naphthaldehyde + H2O + NAD+ <=> alpha-Naphthoic acid + 2 H+ + NADH  (cytoplasm)
   Genes: WP_005710900.1 or R0011_RS06610

25. 2-Naphthaldehyde: NAD+ Oxidoreductase
   2-Naphthaldehyde + H2O + NAD+ <=> beta-Naphthoic acid + 2 H+ + NADH  (cytoplasm)
   Genes: WP_005710900.1 or R0011_RS06610

26. Phenylethylalcohol:NAD+ oxidoreductase
   NAD+ + Phenylethyl alcohol <=> H+ + NADH + phenylacetaldehyde  (cytoplasm)
   Genes: WP_005714165.1

27. 2-phenyl-1,3-propanediol monocarbamate:NAD+ oxidoreductase
   2-Phenyl-1,3-propanediol monocarbamate + NAD+ <=> 3-Carbamoyl-2-phenylpropionaldehyde + H+ + NADH  (cytoplasm)
   Genes: WP_005714272.1 or WP_044433992.1 or R0011_RS08160 or R0011_RS03865

28. ATP:streptomycin 6-phosphotransferase
   ATP + Streptomycin <=> ADP + Streptomycin 6-phosphate  (cytoplasm)
   Genes: R0011_RS11890

29. trans-3-Chloro-2-propene-1-ol:NAD+ oxidoreductase
   NAD+ + trans-3-Chloro-2-propene-1-ol <=> H+ + NADH + trans-3-Chloroallyl aldehyde  (cytoplasm)
   Genes: R0011_RS03865 or R0011_RS08160 or WP_005714272.1 or WP_044433992.1

30. 6-thioinosine 5-monophosphate:NAD+ oxidoreductase
   6-Thioinosine 5-monophosphate + H2O + NAD+ <=> 6-Thioxanthine 5-monophosphate + H+ + NADH  (cytoplasm)
   Genes: guaB

31. ATP:viomycin O-phosphotransferase
   ATP + Viomycin <=> ADP + H+ + O-Phosphoviomycin  (cytoplasm)
   Genes: WP_005713716.1 or EL173_RS07940 or R0011_RS10485 or WP_005710101.1 or EL173_RS10240